Cardiolipin Biosynthesis CL(10:0/17:0/i-17:0/a-25:0) (SMP0178526)

Organism: Homo sapiens
Category: Metabolite Pathway / Metabolic

Reactions among these elements
1. Dihydroxyacetone phosphate + NADH => Glycerol 3-phosphate + NAD; enzyme: Glycerol-3-phosphate dehydrogenase [NAD(+)], cytoplasmic (GPD1)
2. Decanoyl-CoA + Glycerol 3-phosphate => Coenzyme A + LysoPA(10:0/0:0); enzyme: Glycerol-3-phosphate acyltransferase (GPAM), glycerol-3-phosphate acyltransferase
3. LysoPA(10:0/0:0) + Heptadecanoyl-CoA => Coenzyme A + PA(10:0/17:0); enzyme: 1-Acyl-sn-glycerol-3-phosphate acyltransferase epsilon

Proteins
Glycerol-3-phosphate dehydrogenase [NAD(+)], cytoplasmic (GPD1, P21695); 1-Acyl-sn-glycerol-3-phosphate acyltransferase epsilon (AGPAT5, Q9NUQ2); Phosphatidate cytidylyltransferase 2 (CDS2, O95674); CDP-diacylglycerol--glycerol-3-phosphate 3-phosphatidyltransferase, mitochondrial (PGS1, Q32NB8); Phosphatidylglycerophosphatase and protein-tyrosine phosphatase 1 (PTPMT1, Q8WUK0); Cardiolipin synthase (CRLS1, Q9UJA2); Glycerol-3-phosphate acyltransferase

Genes in the diagram
GPAM

Metabolites
CDP-DG(i-17:0/a-25:0); Coenzyme A; Cytidine monophosphate; Cytidine triphosphate; Decanoyl-CoA; Dihydroxyacetone phosphate; Glycerol 3-phosphate; Heptadecanoyl-CoA; Hydrogen Ion; LysoPA(10:0/0:0); NAD; NADH; PA(10:0/17:0); PG(16:0/16:0); Phosphate; Pyrophosphate; Water

Description
Cardiolipin (CL) is an important component of the inner mitochondrial membrane where it constitutes about 20% of the total lipid composition. It is essential for the optimal function of numerous enzymes that are involved in mitochondrial energy metabolism (Wikipedia). Cardiolipin biosynthesis occurs mainly in the mitochondria, but there also exists an alternative synthesis route for CDP-diacylglycerol that takes place in the endoplasmic reticulum. This second route may supplement this pathway. All membrane-localized enzymes are coloured dark green in the image. First, dihydroxyacetone phosphate (or glycerone phosphate) from glycolysis is used by the cytosolic enzyme glycerol-3-phosphate dehydrogenase [NAD(+)] to synthesize sn-glycerol 3-phosphate. Second, the mitochondrial outer membrane enzyme glycerol-3-phosphate acyltransferase esterifies an acyl-group to the sn-1 position of sn-glycerol 3-phosphate to form 1-acyl-sn-glycerol 3-phosphate (lysophosphatidic acid or LPA). Third, the enzyme 1-acyl-sn-glycerol-3-phosphate acyltransferase converts LPA into phosphatidic acid (PA or 1,2-diacyl-sn-glycerol 3-phosphate) by esterifying an acyl-group to the sn-2 position of the glycerol backbone. PA is then transferred to the inner mitochondrial membrane to continue cardiolipin synthesis. Fourth, magnesium-dependent phosphatidate cytidylyltransferase catalyzes the conversion of PA into CDP-diacylglycerol. Fifth, CDP-diacylglycerol--glycerol-3-phosphate 3-phosphatidyltransferase synthesizes phosphatidylglycerophosphate (PGP). Sixth, phosphatidylglycerophosphatase and protein-tyrosine phosphatase dephosphorylates PGP to form phosphatidylglycerol (PG). Last, cardiolipin synthase catalyzes the synthesis of cardiolipin by transferring a phosphatidyl group from a second CDP-diacylglycerol to PG. It requires a divalent metal cation cofactor.

References
PMID 16678169, PMID 21173190, PMID 22409430, PMID 16460752, PMID 24549054, PMID 7772607, PMID 14702039, PMID 17974005